Urea cycle in Bifidobacterium longum infantis ATCC 15697
Subsystem of AGORA2 Bifidobacterium longum infantis ATCC 15697, a genome-scale metabolic model of Bifidobacterium longum infantis ATCC 15697, version 2.01. It holds 5 reactions and 4 genes.

1. N-acetylglutamate synthase (ACGS), EC 2.3.1.1
   Acetyl-CoA + L-glutamate -> N-acetyl-L-glutamate(2-) + CoA + H+  (cytosol)
   Genes: 391904.8.1951_19_1.peg or 391904.8.1951_19_1.peg
   MetaNetX MNXR30582

2. Acetylornithine deacetylase, reversible (ACODAr), EC 3.5.1.14, 3.5.1.16
   N(2)-acetyl-L-ornithine + H2O <-> Acetate + Ornithine  (cytosol)
   Genes: 391904.8.1949_8.peg
   MetaNetX MNXR30607

3. ornithine carbamoyltransferase (OCBT), EC 2.1.3.3
   Carbamoyl phosphate + Ornithine <-> L-citrulline + H+ + phosphate  (cytosol)
   Genes: 391904.8.1948_21.peg
   MetaNetX MNXR51003

4. N-acetyl-g-glutamyl-phosphate reductase (AGPR), EC 1.2.1.38
   2-acetamido-5-oxopentanoate + NADP+ + phosphate <-> N-acetyl-L-gamma-glutamyl phosphate(3-) + H+ + NADPH  (cytosol)
   Genes: 391904.8.1950.peg
   MetaNetX MNXR571

5. L-Glutamate 5-Semialdehyde Dehydratase (Spontaneous) (G5SADs)
   L-Glutamate 5-semialdehyde -> 1-Pyrroline-5-carboxylate + H2O + H+  (cytosol)
   Rhea 28237; KEGG R03314; MetaNetX MNXR99897